Exchange/demand reaction in Enterococcus faecalis B4674
Subsystem of AGORA2 Enterococcus faecalis B4674, a genome-scale metabolic model of Enterococcus faecalis B4674, version 2.01. It holds 180 reactions and 127 genes.

reaction | equation | compartment | EC | gene rule | PMID
DM_atp_c_: Demand for ATP, Cytosolic | ATP + Water => ADP + proton + hydrogenphosphate | cytosol | - | - | -
dreplication: DNA replication | => DNA replication | cytosol | - | SQQ_RS19405 and SQQ_RS06945 and SQQ_RS16325 and SQQ_RS16415 and SQQ_RS19385 and SQQ_RS11465 and SQQ_RS06950 and SQQ_RS11310 and SQQ_RS10940 and SQQ_RS15020 and SQQ_RS11000 and (SQQ_RS13760 or SQQ_RS07685 or SQQ_RS09680) and (SQQ_RS21000 or SQQ_RS05510 or SQQ_RS05870 or SQQ_RS05430 or SQQ_RS19420 or SQQ_RS05570 or SQQ_RS05815 or SQQ_RS05665) and SQQ_RS19390 and SQQ_RS08475 and SQQ_RS18265 and unknown genes and SQQ_RS10945 and SQQ_RS10860 and SQQ_RS19410 and SQQ_RS18400 and SQQ_RS11305 | -
pbiosynthesis: Protein biosynthesis | => Protein biosynthesis | cytosol | - | SQQ_RS14875 and SQQ_RS18110 and SQQ_RS11685 and SQQ_RS20100 and SQQ_RS20215 and SQQ_RS19380 and SQQ_RS18355 and SQQ_RS20265 and SQQ_RS20170 and SQQ_RS19580 and (SQQ_RS06510 or SQQ_RS11895) and SQQ_RS20135 and SQQ_RS20145 and SQQ_RS07845 and SQQ_RS16120 and SQQ_RS20255 and SQQ_RS18865 and SQQ_RS12635 and SQQ_RS20140 and SQQ_RS20245 and SQQ_RS20225 and SQQ_RS20205 and (SQQ_RS06290 or SQQ_RS20195 or SQQ_RS18740) and (SQQ_RS19165 or SQQ_RS19830) and unknown gene and SQQ_RS07315 and SQQ_RS08100 and SQQ_RS20190 and SQQ_RS15005 and SQQ_RS14800 and SQQ_RS20125 and SQQ_RS12975 and SQQ_RS20155 and SQQ_RS19435 and SQQ_RS14835 and SQQ_RS20150 and SQQ_RS17140 and SQQ_RS20130 and SQQ_RS14830 and SQQ_RS20220 and SQQ_RS08270 and SQQ_RS16115 and SQQ_RS20180 and SQQ_RS06965 and (SQQ_RS16780 or SQQ_RS06305 or SQQ_RS16180 or SQQ_RS18745) and SQQ_RS19425 and SQQ_RS18390 and SQQ_RS20165 and SQQ_RS20210 and SQQ_RS18870 and SQQ_RS20250 and SQQ_RS08890 and SQQ_RS20095 and SQQ_RS19415 and SQQ_RS20200 and SQQ_RS20400 and SQQ_RS08895 and SQQ_RS14675 and SQQ_RS06960 and SQQ_RS07915 and SQQ_RS16110 and SQQ_RS20185 and SQQ_RS20175 and SQQ_RS12970 and (SQQ_RS15945 or SQQ_RS14240) and SQQ_RS08110 and (SQQ_RS08495 or SQQ_RS06080 or SQQ_RS06295) and SQQ_RS15145 and SQQ_RS20160 and SQQ_RS09165 and SQQ_RS20425 and SQQ_RS06970 and SQQ_RS19590 and SQQ_RS18135 and SQQ_RS07840 and SQQ_RS10180 and SQQ_RS16790 | -
rtranscription: RNA transcription | => RNA transcription | cytosol | - | SQQ_RS09630 and unknown genes and SQQ_RS19375 and SQQ_RS12640 and SQQ_RS09275 and SQQ_RS10865 and SQQ_RS20260 and SQQ_RS11035 and SQQ_RS18895 and SQQ_RS18900 and SQQ_RS09270 and SQQ_RS18270 | -
Boundary reactions, cytosol, leaves the system: 2-(Hydroxymethyl)phenol; 4-Hydroxy-benzyl alcohol; 5-deoxyribose; 5-Methylthio-D-ribose; glycolaldehyde; Hydroquinone; Sodium; teichuronic acid (GlcA + GalNac, 45 repeating unit).
Boundary reactions, cytosol, both ways: 4,5-dihydroxy-2,3-pentanedione; Produced biomass; Peptidoglycan polymer (n-1 subunits).
Boundary reactions, extracellular space, both ways: 1,5-Diaminopentane; 2-Oxobutanoate; L-dopa; 4-Aminobenzoate; 4-Amino-5-hydroxymethyl-2-methylpyrimidine; 5-Fluorouracil; 5-Methyltetrahydrofolate; 7-Aminoclonazepam; Acetate; Acetaldehyde; N-acetyl-D-glucosamine; (R)-Acetoin; Adenine; Adenosine; Adenosylcobalamin; L-alanine; L-alanyl-L-aspartate; L-alanyl-L-glutamine; L-alanyl-L-glutamate; L-alanylglycine; L-alanyl-L-histidine; L-alanyl-L-leucine; L-alanyl-L-threonine; Allantoin; 7-Amino Nitrozepam; L-arabinose; Arbutin; L-arginine; Arsenobetaine; L-asparagine; L-aspartate; Biotin; calcium(2+); Cob(I)alamin; Cob(II)alamin; Cadmium; cellobiose; L-cysteinylglycine; Chloramphenicol; Choline; Choline sulfate; Citrate; Chloride; Carbon dioxide; Co2+; L-Carnitine; cytosine; crotonobetaine; Cu2+; L-cysteine; Clonazepam; Gemcitabine; 2,2-Difluorodeoxyuridine; Dopamine; 2-deoxy-D-ribose; Ethanolamine; Ethanol; 5-Fluorocytosine; Fe2+; Fe3+; Ferrichrome; Folate; Formate; D-Fructose; D-Galactose; galactitol; D-Glucosamine; gamma-butyrobetaine; D-glucose; D-gluconate; L-glutamine; L-glutamate; Glycine; Glycyl-L-asparagine; Glycyl-L-aspartate; glycine betaine; Glycerol; Gly-Cys; Glycyl-L-glutamine; Glycyl-L-glutamate; Glycylleucine; Glycyl-L-methionine; Glycylphenylalanine; Glycylproline; Glycyl-L-tyrosine; Guanine; proton; Water; Hydrogen sulfide; Hg2+; L-histidine; Hypoxanthine; L-isoleucine; potassium; Kestose (2 fru, 1 glc inulin-type fructo-oligosaccharide); Kestopentaose (4 fru, 1 glc inulin-type fructo-oligosaccharide); Kestotetraose (3 fru, 1 glc inulin-type fructo-oligosaccharide); L-lactate; Lactulose; Lactose; L-leucine; L-lysine; L-malate; Maltose; Maltohexaose; maltotriose; D-Mannose; D-Methionine; L-methionine; L-methionyl-L-alanine; L-methionine-R-sulfoxide; L-Methionine Sulfoxide; magnesium; Mn2+; D-Mannitol; Menaquinone 7; Menaquinone 8; Sodium; Nicotinate; Nitrosochloramphenicol; Ammonium; NMN; Nitrite; Nitrate; Nitrazepam, Benzalin, Neozepam; O2; Ornithine; Lead; L-phenylalanine; Protoheme; hydrogenphosphate; (R)-Pantothenate; Diphosphate; L-proline; Putrescine; Pyridoxamine; Pyridoxal; Pyridoxine; Pyruvate; Ubiquinone-8; R406; R788 (Fostamatinib); D-ribose; Riboflavin; Salicin; D-glucitol; L-serine; sulfate; Spermidine; Succinate.
Boundary reactions, extracellular space, both ways: Sucrose; 5,6,7,8-Tetrahydrofolate; Thiamin; L-threonine; trimethylamine; Trimethylamine N-oxide; Trehalose; L-tryptophan; Tyramine; L-tyrosine; uracil; Urea; L-valine; Xanthine; Zinc.